AGORA2 Helicobacter pylori HP250BSi: O-glycan degradation
Organism: Helicobacter pylori HP250BSi
4 reactions and 1 gene.
Reactions are grouped by the subsystem they have in other AGORA2 strains.

1. GD1b synthase
   CMP-N-acetyl-beta-neuraminate(2-) + ganglioside GM1 ⇌ CMP + GD1b + H+  (cytoplasm)
   Genes: HMPREF1447_RS02640

2. GD2 synthase
   N-Acetyl-D-galactosaminyl-1,4-beta-N-acetylneuraminyl-2,3-alpha-D- galactosyl-1,4-beta-D-glucosylceramide + CMP-N-acetyl-beta-neuraminate(2-) ⇌ CMP + GD2 + H+  (cytoplasm)
   Genes: HMPREF1447_RS02640

3. GQ1 synthase
   CMP-N-acetyl-beta-neuraminate(2-) + GT1a ⇌ CMP + GQ1 + H+  (cytoplasm)
   Genes: HMPREF1447_RS02640

4. GT1b synthase
   CMP-N-acetyl-beta-neuraminate(2-) + N-acetylneuraminosyl-D-galactosyl-N-acetyl-D-galactosaminyl-(N-acetylneuraminosyl)-D-galactosyl-D-glucosylceramide dianion ⇌ CMP + GT1b + H+  (cytoplasm)
   Genes: HMPREF1447_RS02640